Purine metabolism in Anaeromyxobacter dehalogenans (strain 2CP-1 / ATCC BAA-258)
Subsystem of Path2Models BMID000000140385, a genome-scale metabolic model of Anaeromyxobacter dehalogenans (strain 2CP-1 / ATCC BAA-258). It holds 86 reactions and 112 genes.
The model assigns no subsystems; reactions are grouped by the KEGG pathway of their KEGG reaction, so a group may be only a fragment of its pathway. Arrows are two-way because the pipeline did not curate directions.

1. ATP:pyruvate 2-O-phosphotransferase (MNXR4545_i), EC 2.7.1.40
   pyruvate + ATP ⇌ H(+) + ADP + phosphoenolpyruvate  (intracellular)
   Genes: A2cp1_4390 or A2cp1_2319 or MetaCyc_GH35_4446_MONOMER

2. GTP:pyruvate 2-O-phosphotransferase (MNXR59149_i), EC 2.7.1.40
   H(+) + pyruvate + GTP ⇌ H(+) + GDP(2-) + phosphoenolpyruvate  (intracellular)
   Genes: A2cp1_4390 or A2cp1_2319

3. 2'-Deoxyguanosine 5'-diphosphate:oxidized-thioredoxin 2'-oxidoreductase (MNXR55888_i), EC 1.17.4.1
   thioredoxin + GDP(2-) ⇌ thioredoxin disulfide + H2O + dGDP  (intracellular)
   Genes: A2cp1_1471 or A2cp1_2335 or MetaCyc_GH35_1487_MONOMER

4. ATP:dGMP phosphotransferase (MNXR55214_i), EC 2.7.4.12, 2.7.4.8
   dGDP + ADP ⇌ ATP + dGMP(2-)  (intracellular)
   Genes: A2cp1_2787

5. 2'-Deoxyguanosine 5'-monophosphate phosphohydrolase (MNXR3881_i), EC 3.1.3.2, 3.1.3.31, 3.1.3.5, 3.1.3.6, 3.6.1.11
   H2O + dGMP(2-) ⇌ 2'-deoxyguanosine + phosphate  (intracellular)
   Genes: A2cp1_0804

6. Deoxyguanosine:orthophosphate ribosyltransferase (MNXR4525_i), EC 2.4.2.1, 2.4.2.4
   guanine + 2-deoxy-alpha-D-ribose 1-phosphate(2-) ⇌ 2'-deoxyguanosine + phosphate  (intracellular)
   Genes: A2cp1_0652

7. dGTP triphosphohydrolase (MNXR3905_i), EC 3.1.5.1
   H2O + dGTP(3-) ⇌ H(+) + triphosphate(4-) + 2'-deoxyguanosine  (intracellular)
   Genes: A2cp1_1359

8. ATP:deoxyguanosine 5'-phosphotransferase (MNXR1527_i), EC 2.7.1.113, 2.7.1.74
   H(+) + dGMP(2-) + ADP ⇌ ATP + 2'-deoxyguanosine  (intracellular)
   Genes: A2cp1_0804

9. 2'-Deoxyguanosine 5'-triphosphate diphosphohydrolase (MNXR3894_i), EC 3.5.4.25, 3.6.1.-, 3.6.1.19, 3.6.1.23, 3.6.1.55, 3.6.1.56
   H2O + dGTP(3-) ⇌ H(+) + diphosphate(3-) + dGMP(2-)  (intracellular)
   Genes: A2cp1_3506

10. 5-phosphoribosylamine:diphosphate phospho-alpha-D-ribosyltransferase (glutamate-amidating) (MNXR55597_i), EC 2.4.2.14
   H2O + L-glutamine zwitterion + 5-phosphoribosyl diphosphate ⇌ diphosphate(3-) + 5-phosphonato-D-ribosylaminium(1-) + L-glutamate  (intracellular)
   Genes: A2cp1_4361 or MetaCyc_GH35_4417_MONOMER

11. Xanthosine-5'-phosphate:L-glutamine amido-ligase (AMP-forming) (MNXR32727_i), EC 6.3.4.1, 6.3.5.2
   H2O + 5'-xanthylate(2-) + ATP + L-glutamine zwitterion ⇌ 2 H(+) + diphosphate(3-) + GMP(3-) + AMP + L-glutamate  (intracellular)
   Genes: A2cp1_1616 or MetaCyc_GH35_1633_MONOMER or MetaCyc_GH35_2480_MONOMER

12. 5'-Phosphoribosylformylglycinamide:L-glutamine amido-ligase (ADP-forming) (MNXR55855_i), EC 6.3.5.3
   H2O + ATP + L-glutamine zwitterion + N(2)-formyl-N(1)-(5-phospho-D-ribosyl)glycinamide(2-) ⇌ H(+) + 2-(Formamido)-N1-(5-prime-phosphoribosyl)acetamidine + ADP + L-glutamate + phosphate  (intracellular)
   Genes: A2cp1_3981 or A2cp1_3982 or A2cp1_4369 or MetaCyc_GH35_4034_MONOMER or MetaCyc_GH35_4035_MONOMER or MetaCyc_GH35_4425_MONOMER

13. 2-(Formamido)-N1-(5-phosphoribosyl)acetamidine cyclo-ligase (ADP-forming) (MNXR55853_i), EC 6.3.3.1
   H(+) + ATP + 2-(Formamido)-N1-(5-prime-phosphoribosyl)acetamidine ⇌ H(+) + 5-amino-1-(5-phosphonato-D-ribosyl)imidazol-3-ium + ADP + phosphate  (intracellular)
   Genes: A2cp1_2702 or MetaCyc_GH35_2733_MONOMER

14. 5-amino-1-(5-phospho-D-ribosyl)imidazole:carbon-dioxide ligase (ADP-forming) (MNXR590_i), EC 6.3.4.18
   2 H(+) + 5-carboxylatoamino-1-(5-O-phosphonato-D-ribosyl)imidazole(3-) + ADP + phosphate ⇌ ATP + 5-amino-1-(5-phosphonato-D-ribosyl)imidazol-3-ium + bicarbonate  (intracellular)
   Genes: MetaCyc_GH35_1924_MONOMER

15. 1-(5-phospho-D-ribosyl)-5-amino-4-imidazolecarboxylate carboxy-lyase (MNXR592_i), EC 4.1.1.21
   2 H(+) + 5-amino-1-(5-phosphonato-D-ribosyl)imidazole-4-carboxylate ⇌ CO(2) + 5-amino-1-(5-phosphonato-D-ribosyl)imidazol-3-ium  (intracellular)
   Genes: MetaCyc_GH35_1505_MONOMER or MetaCyc_GH35_1924_MONOMER

16. ATP:carbamate phosphotransferase (MNXR1064_i), EC 2.7.2.2
   2 H(+) + carbamoyl phosphate(2-) + ADP ⇌ CO(2) + NH4(+) + ATP  (intracellular)

17. Deoxyadenosine aminohydrolase (MNXR1403_i), EC 3.5.4.17, 3.5.4.4
   H(+) + H2O + 2'-deoxyadenosine ⇌ NH4(+) + 2'-deoxyinosine  (intracellular)
   Genes: A2cp1_0116 or A2cp1_2709 or MetaCyc_GH35_118_MONOMER or MetaCyc_GH35_2740_MONOMER

18. Deoxyinosine:orthophosphate ribosyltransferase (MNXR4527_i), EC 2.4.2.1, 2.4.2.4
   hypoxanthine + 2-deoxy-alpha-D-ribose 1-phosphate(2-) ⇌ phosphate + 2'-deoxyinosine  (intracellular)
   Genes: A2cp1_0652

19. Adenosine aminohydrolase (MNXR466_i), EC 3.5.4.4
   H(+) + H2O + adenosine ⇌ NH4(+) + inosine  (intracellular)
   Genes: A2cp1_0116 or A2cp1_2709 or MetaCyc_GH35_118_MONOMER or MetaCyc_GH35_2740_MONOMER

20. Inosine 5'-monophosphate phosphohydrolase (MNXR3873_i), EC 3.1.3.1, 3.1.3.31, 3.1.3.5
   inosine + phosphate ⇌ IMP(2-) + H2O  (intracellular)
   Genes: A2cp1_0804 or MetaCyc_GH35_1690_MONOMER or MetaCyc_GH35_809_MONOMER or MetaCyc_GH35_2095_MONOMER

21. IMP:L-aspartate ligase (GDP-forming) (MNXR54990_i), EC 6.3.4.4
   H(+) + IMP(2-) + L-aspartate(1-) + GTP ⇌ 2 H(+) + GDP(2-) + N(6)-(1,2-dicarboxylatoethyl)-AMP(4-) + phosphate  (intracellular)
   Genes: A2cp1_2691 or MetaCyc_GH35_2722_MONOMER

22. N6-(1,2-dicarboxyethyl)AMP AMP-lyase (fumarate-forming) (MNXR514_i), EC 4.3.2.2
   AMP + fumarate(2-) ⇌ N(6)-(1,2-dicarboxylatoethyl)-AMP(4-)  (intracellular)
   Genes: A2cp1_1237 or MetaCyc_GH35_1245_MONOMER

23. ATP:GMP phosphotransferase (MNXR55568_i), EC 2.7.4.8
   H(+) + GMP(3-) + ATP ⇌ GDP(2-) + ADP  (intracellular)
   Genes: A2cp1_2787 or MetaCyc_GH35_2824_MONOMER

24. polyribonucleotide:phosphate guanylyltransferase (MNXR59154_i), EC 2.7.7.8
   A 3'-phosphopolynucleotide + phosphate ⇌ GDP(2-) + A 3'-phosphopolynucleotide  (intracellular)
   Genes: A2cp1_1235

25. polyribonucleotide:phosphate adenylyltransferase (MNXR59152_i), EC 2.7.7.8
   A 3'-phosphopolynucleotide + phosphate ⇌ A 3'-phosphopolynucleotide + ADP  (intracellular)
   Genes: A2cp1_1235

26. ATP:polynucleotide adenylyltransferase (MNXR59150_i), EC 2.7.7.19, 2.7.7.48, 2.7.7.6
   ATP + A 3'-phosphopolynucleotide ⇌ diphosphate(3-) + A 3'-phosphopolynucleotide  (intracellular)
   Genes: A2cp1_2045 or A2cp1_2358 or A2cp1_2359 or A2cp1_3731

27. GTP:RNA guanylyltransferase (DNA-directed) (MNXR59156_i), EC 2.7.7.48, 2.7.7.6
   A 3'-phosphopolynucleotide + GTP ⇌ diphosphate(3-) + A 3'-phosphopolynucleotide  (intracellular)
   Genes: A2cp1_2045 or A2cp1_2358 or A2cp1_2359 or A2cp1_3731

28. Deoxyadenosine 5'-triphosphate:DNA deoxynucleotidyltransferase (DNA-directed) (MNXR14582_i), EC 2.7.7.7
   diphosphate(3-) + DNA ⇌ dATP + DNA  (intracellular)
   Genes: A2cp1_0002 or A2cp1_0820 or A2cp1_2643 or A2cp1_2644 or A2cp1_2646 or A2cp1_3593 or A2cp1_3778 or A2cp1_3835

29. ATP:dADP phosphotransferase (MNXR55765_i), EC 2.7.4.6
   ATP + dADP ⇌ dATP + ADP  (intracellular)
   Genes: A2cp1_2319 or A2cp1_4390 or MetaCyc_GH35_2342_MONOMER

30. dATP:pyruvate 2-O-phosphotransferase (MNXR59224_i), EC 2.7.1.40
   pyruvate + dATP ⇌ H(+) + dADP + phosphoenolpyruvate  (intracellular)
   Genes: A2cp1_4390 or A2cp1_2319

31. 2'-Deoxyadenosine 5'-diphosphate:oxidized-thioredoxin 2'-oxidoreductase (MNXR55886_i), EC 1.17.4.1
   thioredoxin + ADP ⇌ thioredoxin disulfide + H2O + dADP  (intracellular)
   Genes: A2cp1_1471 or A2cp1_2335 or MetaCyc_GH35_1487_MONOMER or MetaCyc_GH35_2358_MONOMER

32. ATP:dAMP phosphotransferase (MNXR55198_i), EC 2.7.4.11, 2.7.4.3
   dADP + ADP ⇌ ATP + dAMP  (intracellular)
   Genes: A2cp1_2039

33. 2'-Deoxyadenosine 5'-monophosphate phosphohydrolase (MNXR3879_i), EC 3.1.3.5
   H2O + dAMP ⇌ 2'-deoxyadenosine + phosphate  (intracellular)
   Genes: A2cp1_0804

34. Deoxyadenosine:orthophosphate ribosyltransferase (MNXR4523_i), EC 2.4.2.1, 2.4.2.4
   adenine + 2-deoxy-alpha-D-ribose 1-phosphate(2-) ⇌ 2'-deoxyadenosine + phosphate  (intracellular)
   Genes: A2cp1_0652

35. ATP:deoxyadenosine 5'-phosphotransferase (MNXR1405_i), EC 2.7.1.74, 2.7.1.76
   H(+) + dAMP + ADP ⇌ ATP + 2'-deoxyadenosine  (intracellular)
   Genes: A2cp1_0804

36. dGTP:pyruvate 2-O-phosphotransferase (MNXR59293_i), EC 2.7.1.40
   pyruvate + dGTP(3-) ⇌ H(+) + dGDP + phosphoenolpyruvate  (intracellular)
   Genes: A2cp1_4390 or A2cp1_2319

37. ATP:dGDP phosphotransferase (MNXR55762_i), EC 2.7.4.6
   H(+) + ATP + dGDP ⇌ dGTP(3-) + ADP  (intracellular)
   Genes: A2cp1_2319 or A2cp1_4390 or MetaCyc_GH35_2342_MONOMER

38. Deoxyguanosine 5'-triphosphate:DNA deoxynucleotidyltransferase (DNA-directed) (MNXR14583_i), EC 2.7.7.7
   diphosphate(3-) + DNA ⇌ dGTP(3-) + DNA  (intracellular)
   Genes: A2cp1_0002 or A2cp1_0820 or A2cp1_2643 or A2cp1_2644 or A2cp1_2646 or A2cp1_3593 or A2cp1_3778 or A2cp1_3835

39. AMP:diphosphate phospho-D-ribosyltransferase (MNXR54984_i), EC 2.4.2.7, 2.4.2.8
   adenine + 5-phosphoribosyl diphosphate ⇌ diphosphate(3-) + AMP  (intracellular)
   Genes: A2cp1_0802 or MetaCyc_GH35_807_MONOMER

40. Xanthosine-5'-phosphate:ammonia ligase (AMP-forming) (MNXR2788_i), EC 6.3.4.1, 6.3.5.2
   2 H(+) + diphosphate(3-) + GMP(3-) + AMP ⇌ NH4(+) + 5'-xanthylate(2-) + ATP  (intracellular)
   Genes: A2cp1_1616 or MetaCyc_GH35_1633_MONOMER

41. IMP:NAD+ oxidoreductase (MNXR3100_i), EC 1.1.1.205
   H(+) + NADH(2-) + 5'-xanthylate(2-) ⇌ IMP(2-) + H2O + NAD(+)  (intracellular)
   Genes: A2cp1_1615 or A2cp1_3329 or MetaCyc_GH35_1632_MONOMER

42. IMP:diphosphate phospho-D-ribosyltransferase (MNXR55640_i), EC 2.4.2.8
   hypoxanthine + 5-phosphoribosyl diphosphate ⇌ diphosphate(3-) + IMP(2-)  (intracellular)
   Genes: A2cp1_0145 or MetaCyc_GH35_147_MONOMER

43. Inosine 5'-triphosphate pyrophosphohydrolase (MNXR3904_i), EC 3.6.1.-, 3.6.1.19, 3.6.1.8
   H2O + ITP(3-) ⇌ H(+) + diphosphate(3-) + IMP(2-)  (intracellular)
   Genes: A2cp1_3506

44. IMP 1,2-hydrolase (decyclizing) (MNXR3099_i), EC 2.1.2.3, 3.5.4.10
   IMP(2-) + H2O ⇌ 5-formamido-1-(5-phospho-D-ribosyl)imidazole-4-carboxamide(2-)  (intracellular)
   Genes: A2cp1_1487 or MetaCyc_GH35_1503_MONOMER

45. 10-Formyltetrahydrofolate:5'-phosphoribosyl-5-amino-4-imidazolecarboxamide formyltransferase (MNXR588_i), EC 2.1.2.3
   10-formyltetrahydrofolate(2-) + 5-amino-1-(5-phospho-D-ribosyl)imidazole-4-carboxamide(2-) ⇌ 5-formamido-1-(5-phospho-D-ribosyl)imidazole-4-carboxamide(2-) + (6S)-5,6,7,8-tetrahydrofolate  (intracellular)
   Genes: A2cp1_1487 or A2cp1_1906 or A2cp1_2703 or MetaCyc_GH35_1503_MONOMER

46. 5-formaminoimidazole-4-carboxamide-1-beta-D-ribofuranosyl 5'-monophosphate synthetase (MNXR589_i), EC 6.3.4.-
   ATP + 5-amino-1-(5-phospho-D-ribosyl)imidazole-4-carboxamide(2-) + formate ⇌ 5-formamido-1-(5-phospho-D-ribosyl)imidazole-4-carboxamide(2-) + ADP + phosphate  (intracellular)
   Genes: A2cp1_1487

47. 10-Formyltetrahydrofolate:5'-phosphoribosylglycinamide formyltransferase (MNXR2551_i), EC 2.1.2.2
   H(+) + N(2)-formyl-N(1)-(5-phospho-D-ribosyl)glycinamide(2-) + (6S)-5,6,7,8-tetrahydrofolate ⇌ 10-formyltetrahydrofolate(2-) + N(1)-(5-phospho-D-ribosyl)glycinamide(1-)  (intracellular)
   Genes: A2cp1_1906 or A2cp1_2703 or A2cp1_1487 or MetaCyc_GH35_2734_MONOMER

48. 5-Phospho-D-ribosylamine:glycine ligase (ADP-forming) (MNXR4421_i), EC 6.3.4.13
   H(+) + N(1)-(5-phospho-D-ribosyl)glycinamide(1-) + ADP + phosphate ⇌ glycine + ATP + 5-phosphonato-D-ribosylaminium(1-)  (intracellular)
   Genes: A2cp1_1488 or MetaCyc_GH35_1504_MONOMER

49. 5'-Inosinate phosphoribohydrolase (MNXR56494_i), EC 3.2.2.12
   hypoxanthine + D-ribose 5-phosphate ⇌ IMP(2-) + H2O  (intracellular)
   Genes: A2cp1_0145

50. XMP:pyrophosphate phosphoribosyltransferase (MNXR56050_i), EC 2.4.2.22, 2.4.2.8
   9H-xanthine + 5-phosphoribosyl diphosphate ⇌ diphosphate(3-) + 5'-xanthylate(2-)  (intracellular)
   Genes: A2cp1_0145 or A2cp1_1067 or MetaCyc_GH35_1073_MONOMER

51. GMP:diphosphate 5-phospho-alpha-D-ribosyltransferase (MNXR55611_i), EC 2.4.2.22, 2.4.2.7, 2.4.2.8
   guanine + 5-phosphoribosyl diphosphate ⇌ diphosphate(3-) + GMP(3-)  (intracellular)
   Genes: A2cp1_0145 or A2cp1_1067 or A2cp1_0802 or MetaCyc_GH35_147_MONOMER

52. Guanosine 5'-monophosphate phosphohydrolase (MNXR3882_i), EC 3.1.3.1, 3.1.3.2, 3.1.3.25, 3.1.3.31, 3.1.3.5, 3.1.3.6, 3.6.1.11
   guanosine + phosphate ⇌ GMP(3-) + H2O  (intracellular)
   Genes: A2cp1_0804 or MetaCyc_GH35_1690_MONOMER or MetaCyc_GH35_809_MONOMER or MetaCyc_GH35_2095_MONOMER

53. GTP diphosphohydrolase (diphosphate-forming) (MNXR3897_i), EC 3.5.4.25, 3.6.1.19, 3.6.1.55, 3.6.1.8, 3.6.1.9
   H2O + GTP ⇌ H(+) + diphosphate(3-) + GMP(3-)  (intracellular)
   Genes: A2cp1_3506

54. ATP:sulfate adenylyltransferase (MNXR4764_i), EC 2.7.7.4
   H(+) + ATP + sulfate ⇌ diphosphate(3-) + adenosine 5'-phosphosulfate  (intracellular)
   Genes: A2cp1_2201 or A2cp1_2202 or MetaCyc_GH35_2036_MONOMER or MetaCyc_GH35_2224_MONOMER or MetaCyc_GH35_2225_MONOMER or MetaCyc_GH35_2391_MONOMER

55. ATP:adenylylsulfate 3'-phosphotransferase (MNXR513_i), EC 2.7.1.25
   H(+) + 3'-phosphoadenosine-5'-phosphosulfate + ADP ⇌ adenosine 5'-phosphosulfate + ATP  (intracellular)
   Genes: A2cp1_0823 or A2cp1_2414 or MetaCyc_GH35_828_MONOMER or MetaCyc_GH35_2443_MONOMER

56. XTP pyrophosphohydrolase (MNXR3896_i), EC 3.6.1.-, 3.6.1.19
   H(+) + diphosphate(3-) + 5'-xanthylate(2-) ⇌ XTP(3-) + H2O  (intracellular)
   Genes: A2cp1_3506

57. 2'-Deoxyinosine-5'-triphosphate pyrophosphohydrolase (MNXR55792_i), EC 3.6.1.-, 3.6.1.19
   dITP + H2O ⇌ H(+) + diphosphate(3-) + dIMP  (intracellular)
   Genes: A2cp1_3506

58. 1-(5'-Phosphoribosyl)-5-amino-4-imidazolecarboxamide:pyrophosphate phosphoribosyltransferase (MNXR54985_i), EC 2.4.2.7
   5-phosphoribosyl diphosphate + 5-amino-4-imidazolecarboxyamide ⇌ diphosphate(3-) + 5-amino-1-(5-phospho-D-ribosyl)imidazole-4-carboxamide(2-)  (intracellular)
   Genes: A2cp1_0802

59. 1-(5'-Phosphoribosyl)-5-amino-4-(N-succinocarboxamide)-imidazole AMP-lyase (MNXR515_i), EC 4.3.2.2
   (2S)-2-[5-amino-1-(5-O-phosphonato-beta-D-ribosyl)imidazole-4-carboxamido]succinate ⇌ 5-amino-1-(5-phospho-D-ribosyl)imidazole-4-carboxamide(2-) + fumarate(2-)  (intracellular)
   Genes: A2cp1_1237 or MetaCyc_GH35_1245_MONOMER

60. guanosine-3',5'-bis(diphosphate) 3'-diphosphohydrolase (MNXR55843_i), EC 3.1.7.2
   H(+) + guanosine 3',5'-bis(diphosphate) + H2O ⇌ diphosphate(3-) + GDP(2-)  (intracellular)
   Genes: MetaCyc_GH35_1416_MONOMER

61. ATP:GDP phosphotransferase (MNXR55757_i), EC 2.7.4.6, 2.7.4.8
   H(+) + GTP + ADP ⇌ ATP + GDP(2-)  (intracellular)
   Genes: A2cp1_2319 or A2cp1_4390

62. GTP phosphohydrolase (MNXR55786_i), EC 3.6.1.15, 3.6.1.3, 3.6.1.5, 3.6.5.-, 3.6.5.1, 3.6.5.2, 3.6.5.3, 3.6.5.4, 3.6.5.5, 3.6.5.6, 3.6.5.n1
   H(+) + H2O + GTP ⇌ H(+) + GDP(2-) + phosphate  (intracellular)
   Genes: MetaCyc_GH35_3368_MONOMER or MetaCyc_GH35_4389_MONOMER

63. Xanthosine 5'-phosphate phosphohydrolase (MNXR3872_i), EC 3.1.3.5
   H2O + 5'-xanthylate(2-) ⇌ xanthosine + phosphate  (intracellular)
   Genes: A2cp1_0804 or MetaCyc_GH35_1690_MONOMER or MetaCyc_GH35_809_MONOMER or MetaCyc_GH35_2095_MONOMER

64. Xanthosine:orthophosphate ribosyltransferase (MNXR4528_i), EC 2.4.2.-, 2.4.2.1
   9H-xanthine + alpha-D-ribose 1-phosphate(2-) ⇌ xanthosine + phosphate  (intracellular)
   Genes: A2cp1_0652 or MetaCyc_GH35_657_MONOMER

65. hypoxanthine:NAD+ oxidoreductase (MNXR3054_i), EC 1.1.1.204, 1.17.1.4
   H2O + hypoxanthine + NAD(+) ⇌ H(+) + NADH(2-) + 9H-xanthine  (intracellular)
   Genes: A2cp1_0366

66. xanthine:NAD+ oxidoreductase (MNXR5348_i), EC 1.1.1.204, 1.17.1.4
   H(+) + NADH(2-) + 7,9-dihydro-1H-purine-2,6,8(3H)-trione ⇌ 9H-xanthine + H2O + NAD(+)  (intracellular)
   Genes: A2cp1_0366

67. Hypoxanthine:oxygen oxidoreductase (MNXR5351_i), EC 1.17.1.4, 1.17.3.2, 1.2.3.11
   H2O + hypoxanthine + dioxygen ⇌ 9H-xanthine + hydrogen peroxide  (intracellular)
   Genes: A2cp1_0366

68. Xanthine:oxygen oxidoreductase (MNXR5352_i), EC 1.17.3.2
   hydrogen peroxide + 7,9-dihydro-1H-purine-2,6,8(3H)-trione ⇌ 9H-xanthine + H2O + dioxygen  (intracellular)
   Genes: A2cp1_0366

69. inosine:phosphate alpha-D-ribosyltransferase (MNXR4526_i), EC 2.4.2.1, 2.4.2.15, 2.4.2.44
   hypoxanthine + alpha-D-ribose 1-phosphate(2-) ⇌ inosine + phosphate  (intracellular)
   Genes: A2cp1_0652 or MetaCyc_GH35_657_MONOMER

70. ATP:D-ribose-5-phosphate diphosphotransferase (MNXR55861_i), EC 2.7.6.1
   H(+) + AMP + 5-phosphoribosyl diphosphate ⇌ ATP + D-ribose 5-phosphate  (intracellular)
   Genes: A2cp1_0139 or MetaCyc_GH35_141_MONOMER

71. D-Ribose 1,5-phosphomutase (MNXR55844_i), EC 5.4.2.2, 5.4.2.7
   alpha-D-ribose 1-phosphate(2-) ⇌ D-ribose 5-phosphate  (intracellular)
   Genes: A2cp1_0956 or A2cp1_0178 or A2cp1_1934 or MetaCyc_GH35_962_MONOMER

72. ADP-ribose ribophosphohydrolase (MNXR54983_i), EC 3.6.1.-, 3.6.1.13, 3.6.1.21, 3.6.1.53
   H2O + ADP-D-ribose ⇌ 2 H(+) + AMP + D-ribose 5-phosphate  (intracellular)
   Genes: A2cp1_1343

73. 1-(5-Phosphoribosyl)-5-amino-4-carboxyimidazole:L-aspartate ligase (ADP-forming) (MNXR4425_i), EC 6.3.2.6
   H(+) + (2S)-2-[5-amino-1-(5-O-phosphonato-beta-D-ribosyl)imidazole-4-carboxamido]succinate + ADP + phosphate ⇌ ATP + L-aspartate(1-) + 5-amino-1-(5-phosphonato-D-ribosyl)imidazole-4-carboxylate  (intracellular)
   Genes: A2cp1_1240 or MetaCyc_GH35_1248_MONOMER

74. 5-carboxyamino-1-(5-phospho-D-ribosyl)imidazole carboxymutase (MNXR591_i), EC 5.4.99.18
   5-amino-1-(5-phosphonato-D-ribosyl)imidazole-4-carboxylate ⇌ 5-carboxylatoamino-1-(5-O-phosphonato-D-ribosyl)imidazole(3-)  (intracellular)
   Genes: A2cp1_1489 or MetaCyc_GH35_1505_MONOMER

75. ATP:ADP phosphatransferase (MNXR883_i), EC 2.4.2.12, 2.7.4.6, 3.6.4.10
   ATP + ADP ⇌ ATP + ADP  (intracellular)
   Genes: A2cp1_2319 or A2cp1_4390

76. ATP:AMP phosphotransferase (MNXR479_i), EC 2.7.4.3
   AMP + ATP ⇌ 2 ADP  (intracellular)
   Genes: A2cp1_2039 or MetaCyc_GH35_2058_MONOMER

77. ATP:IDP phosphotransferase (MNXR55766_i), EC 2.7.4.6
   H(+) + ATP + IDP ⇌ ITP(3-) + ADP  (intracellular)
   Genes: A2cp1_2319

78. guanosine 3'-diphosphate 5'-triphosphate 5'-phosphohydrolase (MNXR55609_i), EC 3.6.1.11, 3.6.1.40
   2 H(+) + guanosine 3',5'-bis(diphosphate) + phosphate ⇌ H(+) + guanosine 3'-diphosphate 5'-triphosphate + H2O  (intracellular)
   Genes: A2cp1_0693

79. ATP:GTP 3'-diphosphotransferase (MNXR55610_i), EC 2.7.6.5
   H(+) + AMP + guanosine 3'-diphosphate 5'-triphosphate ⇌ ATP + GTP  (intracellular)
   Genes: A2cp1_1400 or MetaCyc_GH35_1416_MONOMER

80. ATP:dIDP phosphotransferase (MNXR55758_i), EC 2.7.4.6
   dIDP + ATP ⇌ dITP + ADP  (intracellular)
   Genes: A2cp1_2319

81. ATP phosphohydrolase (MNXR892_i), EC 3.6.3.6
   H2O + ATP ⇌ H(+) + ADP + phosphate  (intracellular)
   Genes: A2cp1_2761 or A2cp1_2762 or A2cp1_2763 or A2cp1_2764 or A2cp1_2765 or A2cp1_2767 or A2cp1_2768 or MetaCyc_GH35_2180_MONOMER or MetaCyc_GH35_2490_MONOMER or MetaCyc_GH35_4453_MONOMER or MetaCyc_GH35_1126_MONOMER or MetaCyc_GH35_2593_MONOMER or MetaCyc_GH35_2933_MONOMER or MetaCyc_GH35_4479_MONOMER

82. ATP:adenosine 5'-phosphotransferase (MNXR486_i), EC 2.7.1.20, 2.7.1.74
   H(+) + AMP + ADP ⇌ adenosine + ATP  (intracellular)
   Genes: A2cp1_0804

83. Adenosine 5'-monophosphate phosphohydrolase (MNXR3880_i), EC 3.1.3.1, 3.1.3.2, 3.1.3.31, 3.1.3.5, 3.1.3.6, 3.6.1.11, 3.6.1.5, 3.6.1.9
   adenosine + phosphate ⇌ AMP + H2O  (intracellular)
   Genes: A2cp1_0804 or MetaCyc_GH35_1690_MONOMER or MetaCyc_GH35_809_MONOMER or MetaCyc_GH35_2095_MONOMER

84. Adenosine:phosphate alpha-D-ribosyltransferase (MNXR4522_i), EC 2.4.2.1, 2.4.2.28
   adenosine + phosphate ⇌ adenine + alpha-D-ribose 1-phosphate(2-)  (intracellular)
   Genes: A2cp1_0652

85. Adenosine ribohydrolase (MNXR56080_i), EC 3.2.2.1, 3.2.2.7, 3.2.2.8
   H2O + adenosine ⇌ adenine + beta-D-ribose  (intracellular)
   Genes: A2cp1_0652

86. guanosine:phosphate alpha-D-ribosyltransferase (MNXR4524_i), EC 2.4.2.1, 2.4.2.15
   guanine + alpha-D-ribose 1-phosphate(2-) ⇌ guanosine + phosphate  (intracellular)
   Genes: A2cp1_0652 or MetaCyc_GH35_657_MONOMER

Genes: A2cp1_4390, A2cp1_2319, MetaCyc_GH35_4446_MONOMER, A2cp1_0139, MetaCyc_GH35_141_MONOMER, A2cp1_0956, A2cp1_0178, A2cp1_1934, MetaCyc_GH35_962_MONOMER, A2cp1_1471, A2cp1_2335, MetaCyc_GH35_1487_MONOMER, A2cp1_4361, MetaCyc_GH35_4417_MONOMER, A2cp1_1488, MetaCyc_GH35_1504_MONOMER, A2cp1_1906, A2cp1_2703, A2cp1_1487, MetaCyc_GH35_2734_MONOMER, A2cp1_2702, MetaCyc_GH35_2733_MONOMER, MetaCyc_GH35_1503_MONOMER, A2cp1_1237, MetaCyc_GH35_1245_MONOMER, A2cp1_1240, MetaCyc_GH35_1248_MONOMER, A2cp1_1235, A2cp1_2045, A2cp1_2358, A2cp1_2359, A2cp1_3731, A2cp1_0002, A2cp1_0820, A2cp1_2643, A2cp1_2644, A2cp1_2646, A2cp1_3593, A2cp1_3778, A2cp1_3835, MetaCyc_GH35_2342_MONOMER, MetaCyc_GH35_2358_MONOMER, A2cp1_2039, MetaCyc_GH35_2058_MONOMER, A2cp1_2691, MetaCyc_GH35_2722_MONOMER, A2cp1_0804, MetaCyc_GH35_1690_MONOMER, MetaCyc_GH35_809_MONOMER, MetaCyc_GH35_2095_MONOMER, A2cp1_0802, MetaCyc_GH35_807_MONOMER, A2cp1_0116, A2cp1_2709, MetaCyc_GH35_118_MONOMER, MetaCyc_GH35_2740_MONOMER, A2cp1_0652, MetaCyc_GH35_657_MONOMER, A2cp1_1615, A2cp1_3329, MetaCyc_GH35_1632_MONOMER, A2cp1_1616, MetaCyc_GH35_1633_MONOMER, MetaCyc_GH35_2480_MONOMER, A2cp1_0145, MetaCyc_GH35_147_MONOMER, A2cp1_1067, MetaCyc_GH35_1073_MONOMER, A2cp1_2787, MetaCyc_GH35_2824_MONOMER, A2cp1_0693, A2cp1_1400, MetaCyc_GH35_1416_MONOMER, A2cp1_2201, A2cp1_2202, MetaCyc_GH35_2036_MONOMER, MetaCyc_GH35_2224_MONOMER, MetaCyc_GH35_2225_MONOMER, MetaCyc_GH35_2391_MONOMER, A2cp1_0823, A2cp1_2414, MetaCyc_GH35_828_MONOMER, MetaCyc_GH35_2443_MONOMER, A2cp1_0366, A2cp1_3981, A2cp1_3982, A2cp1_4369, MetaCyc_GH35_4034_MONOMER, MetaCyc_GH35_4035_MONOMER, MetaCyc_GH35_4425_MONOMER, A2cp1_3506, A2cp1_1359, A2cp1_1343, A2cp1_1489, MetaCyc_GH35_1505_MONOMER, A2cp1_2761, A2cp1_2762, A2cp1_2763, A2cp1_2764, A2cp1_2765, A2cp1_2767, A2cp1_2768, MetaCyc_GH35_2180_MONOMER, MetaCyc_GH35_2490_MONOMER, MetaCyc_GH35_4453_MONOMER, MetaCyc_GH35_1126_MONOMER, MetaCyc_GH35_2593_MONOMER, MetaCyc_GH35_2933_MONOMER, MetaCyc_GH35_4479_MONOMER, MetaCyc_GH35_1924_MONOMER, MetaCyc_GH35_3368_MONOMER, MetaCyc_GH35_4389_MONOMER